# Ubiquinone and other terpenoid-quinone biosynthesis - Clostridium beijerinckii ATCC 35702
KEGG pathway cbz00130
Organism: Clostridium beijerinckii ATCC 35702 (Prokaryotes > Bacteria > Clostridia > Clostridium)
Genes are placed on KEGG's reference pathway by orthology. The organism may not use every step.
Class: Metabolism > Metabolism of cofactors and vitamins

[Reactions]
2-Methoxy-6-all-trans-polyprenyl-1,4-benzoquinol => 5-Methoxy-2-methyl-3-(all-trans-polyprenyl)benzene-1,4-diol. S-Adenosyl-L-methionine + 2-Methoxy-6-all-trans-polyprenyl-1,4-benzoquinol <=> S-Adenosyl-L-homocysteine + 5-Methoxy-2-methyl-3-(all-trans-polyprenyl)benzene-1,4-diol (R09737, EC 2.1.1.201). Catalysed by demethylmenaquinone methyltransferase / 2-methoxy-6-polyprenyl-1,4-benzoquinol methylase: Cbs_2963.
1,4-Dihydroxy-2-naphthoate + all-trans-Polyprenyl diphosphate => Demethylmenaquinol. all-trans-Polyprenyl diphosphate + 1,4-Dihydroxy-2-naphthoate <=> Demethylmenaquinol + Diphosphate + CO2 (R10757, EC 2.5.1.74). Catalysed by 1,4-dihydroxy-2-naphthoate polyprenyltransferase: Cbs_2965, Cbs_2999.
Demethylmenaquinol => Menaquinol. Demethylmenaquinol + S-Adenosyl-L-methionine <=> Menaquinol + S-Adenosyl-L-homocysteine (R09736, EC 2.1.1.163). Catalysed by demethylmenaquinone methyltransferase / 2-methoxy-6-polyprenyl-1,4-benzoquinol methylase: Cbs_2963.
2-Polyprenyl-6-methoxy-1,4-benzoquinone + S-Adenosyl-L-methionine <=> 2-Polyprenyl-3-methyl-6-methoxy-1,4-benzoquinone + S-Adenosyl-L-homocysteine (R08774). Catalysed by demethylmenaquinone methyltransferase / 2-methoxy-6-polyprenyl-1,4-benzoquinol methylase: Cbs_2963.
